One subsystem of AGORA2 Campylobacter jejuni subsp jejuni 1997 1, a genome-scale metabolic model of Campylobacter jejuni subsp jejuni 1997 1, version 2.01: 3 reactions and 2 genes.

- Dimethylallyl diphosphate + Isopentenyl diphosphate -> Geranyl diphosphate + Diphosphate in the cytosol. Dimethylallyltranstransferase (EC 2.5.1.1), encoded by unknown genes and CJE16_RS01800.
- Geranyl diphosphate + Isopentenyl diphosphate -> Farnesyl diphosphate + Diphosphate in the cytosol. Geranyltranstransferase (EC 2.5.1.10), encoded by (CJE16_RS01800 and unknown genes or CJE16_RS01800.
- Farnesyl diphosphate + Isopentenyl diphosphate -> Diphosphate + trans,trans,cis-Geranylgeranyl diphosphate in the cytosol. Farnesyltranstransferase (Trans, Trans, Cis-Geranylgeranyl Diphosphate-Generating) (EC 2.5.1.-), encoded by CJE16_RS02610.

Subsystem: Cholesterol metabolism